Cardiolipin Biosynthesis CL(8:0/i-17:0/19:0/i-19:0) (SMP0450931)

Organism: Homo sapiens
Category: Metabolite Pathway / Metabolic

Description
Cardiolipin (CL) is an important component of the inner mitochondrial membrane where it constitutes about 20% of the total lipid composition. It is essential for the optimal function of numerous enzymes that are involved in mitochondrial energy metabolism (Wikipedia). Cardiolipin biosynthesis occurs mainly in the mitochondria, but there also exists an alternative synthesis route for CDP-diacylglycerol that takes place in the endoplasmic reticulum. This second route may supplement this pathway. All membrane-localized enzymes are coloured dark green in the image. First, dihydroxyacetone phosphate (or glycerone phosphate) from glycolysis is used by the cytosolic enzyme glycerol-3-phosphate dehydrogenase [NAD(+)] to synthesize sn-glycerol 3-phosphate. Second, the mitochondrial outer membrane enzyme glycerol-3-phosphate acyltransferase esterifies an acyl-group to the sn-1 position of sn-glycerol 3-phosphate to form 1-acyl-sn-glycerol 3-phosphate (lysophosphatidic acid or LPA). Third, the enzyme 1-acyl-sn-glycerol-3-phosphate acyltransferase converts LPA into phosphatidic acid (PA or 1,2-diacyl-sn-glycerol 3-phosphate) by esterifying an acyl-group to the sn-2 position of the glycerol backbone. PA is then transferred to the inner mitochondrial membrane to continue cardiolipin synthesis. Fourth, magnesium-dependent phosphatidate cytidylyltransferase catalyzes the conversion of PA into CDP-diacylglycerol. Fifth, CDP-diacylglycerol--glycerol-3-phosphate 3-phosphatidyltransferase synthesizes phosphatidylglycerophosphate (PGP). Sixth, phosphatidylglycerophosphatase and protein-tyrosine phosphatase dephosphorylates PGP to form phosphatidylglycerol (PG). Last, cardiolipin synthase catalyzes the synthesis of cardiolipin by transferring a phosphatidyl group from a second CDP-diacylglycerol to PG. It requires a divalent metal cation cofactor.

Reactions among these elements
1. Dihydroxyacetone phosphate + NADH => Glycerol 3-phosphate + NAD; catalyst: Glycerol-3-phosphate dehydrogenase [NAD(+)], cytoplasmic (GPD1)
2. Octanoyl-CoA + Glycerol 3-phosphate => Coenzyme A + LysoPA(8:0/0:0); catalyst: Glycerol-3-phosphate acyltransferase (GPAM)
3. LysoPA(8:0/0:0) + Isoheptadecanoyl-CoA => Coenzyme A + PA(8:0/i-17:0); catalyst: 1-Acyl-sn-glycerol-3-phosphate acyltransferase epsilon

Proteins
Glycerol-3-phosphate dehydrogenase [NAD(+)], cytoplasmic (GPD1, P21695); 1-Acyl-sn-glycerol-3-phosphate acyltransferase epsilon (AGPAT5, Q9NUQ2); Phosphatidate cytidylyltransferase 2 (CDS2, O95674); CDP-diacylglycerol--glycerol-3-phosphate 3-phosphatidyltransferase, mitochondrial (PGS1, Q32NB8); Phosphatidylglycerophosphatase and protein-tyrosine phosphatase 1 (PTPMT1, Q8WUK0); Cardiolipin synthase (CRLS1, Q9UJA2); Glycerol-3-phosphate acyltransferase

Genes in the diagram
GPAM

Metabolites
Coenzyme A; Cytidine monophosphate; Cytidine triphosphate; Dihydroxyacetone phosphate; Glycerol 3-phosphate; Hydrogen Ion; Isoheptadecanoyl-CoA; LysoPA(8:0/0:0); NAD; NADH; Octanoyl-CoA; PA(8:0/i-17:0); PG(16:0/16:0); Phosphate; Pyrophosphate; Water

References
PMID 16678169, PMID 21173190, PMID 22409430, PMID 16460752, PMID 24549054, PMID 7772607, PMID 14702039, PMID 17974005